Blochmannia_floridanus_SEED_model (yw595/SEED): Threonine and Homoserine Biosynthesis
Organism: Candidatus Blochmanniella floridana
4 reactions and 3 genes.

reaction | equation | compartment | EC | gene rule | PMID
ATP:L-aspartate 4-phosphotransferase | ATP + L-Aspartate + H+ ⇌ ADP + 4-Phospho-L-aspartate | cytosol | 2.7.2.4 | peg.104 | -
L-Aspartate-4-semialdehyde:NADP+ oxidoreductase (phosphorylating) | NADPH + 4-Phospho-L-aspartate → NADP + Phosphate + L-Aspartate4-semialdehyde | cytosol | 1.2.1.11 | peg.540 | -
L-Homoserine:NAD+ oxidoreductase | NAD + L-Homoserine ⇌ NADH + H+ + L-Aspartate4-semialdehyde | cytosol | 1.1.1.3 | peg.104 | -
O-Phospho-L-homoserine phospho-lyase (adding water) | H2O + O-Phospho-L-homoserine → Phosphate + H+ + L-Threonine | cytosol | 4.2.99.2 | peg.106 | -